Results_151012_glucose_0.25_iMM904_NADcorrected_1127_FTHFLm_g_m_n_c (tlawrence3/Tasmanian-Devil): genome-scale metabolic model of Saccharomyces cerevisiae S288C
File Results_151012_glucose_0.25_iMM904_NADcorrected_1127_FTHFLm_g_m_n_c.mat in the GitHub repository tlawrence3/Tasmanian-Devil.
iMM904_NADcorrected_1127_FTHFLm_g_m_n_c

The model has 623 reactions, 549 metabolites and 327 genes. Metabolites by compartment: cytosol 318, extracellular space 101, mitochondrion 94, peroxisome 14, vacuole 11, endoplasmic reticulum 8, nucleus 3.
The model file names no subsystems; reactions are grouped by the subsystem or pathway that their identifiers have in BiGG, VMH, KEGG or MetaCyc, so a group may be only a fragment of its pathway.

Subsystems (reactions, genes):
- Transport, extracellular: 79, 42
- Exchange and demand reactions: 65, 0
- Transport, Mitochondrial: 64, 6
- Nucleotide Salvage Pathway: 43, 15
- Complex Alcohol Metabolism: 18, 17
- Cofactor and Prosthetic Group Biosynthesis: 18, 8
- Reactions with no subsystem: 16, 17
- Valine, leucine, and isoleucine metabolism: 16, 12
- Purine and Pyrimidine Biosynthesis: 16, 20
- Tyrosine, Tryptophan, and Phenylalanine Metabolism: 16, 17
- Transport, Vacuolar: 16, 4
- Transport: 16, 14
- Arginine and proline metabolism: 14, 11
- Sterol Metabolism: 14, 11
- Transport, Peroxisomal: 12, 0
- Threonine and Lysine Metabolism: 11, 9
- Pyruvate metabolism: 11, 15
- Glycolysis / Gluconeogenesis: 10, 18
- Alternate Carbon Metabolism: 9, 10
- Methionine Metabolism: 9, 9
- Histidine metabolism: 9, 11
- Folate Metabolism: 9, 5
- Transport, Endoplasmic Reticular: 8, 0
- Thiamine metabolism: 7, 1
- Alanine and Aspartate Metabolism: 7, 9
- Sterol Biosynthesis: 7, 5
- Pantothenate and CoA biosynthesis: 6, 5
- Pentose phosphate pathway: 6, 6
- Glycine and Serine Metabolism: 6, 8
- Ubiquinone Biosynthesis: 5, 0
- Cysteine Metabolism: 4, 6
- Transport, Nuclear: 4, 0
- Phospholipid Biosynthesis: 4, 4
- Oxidative Phosphorylation: 4, 12
- Cholesterol metabolism: 4, 4
- Tryptophan metabolism: 3, 3
- Citric Acid Cycle: 3, 3
- Urea cycle/amino group metabolism: 3, 2
- Glycerophospholipid metabolism: 3, 3
- Fructose and mannose metabolism: 3, 4
- Glutamate metabolism: 3, 1
- Phospholipid Metabolism: 3, 2
- Quinone Biosynthesis: 2, 0
- Heme Biosynthesis: 2, 0
- Butanoate metabolism: 2, 1
- Purine synthesis: 2, 2
- Cell Envelope Biosynthesis: 2, 4
- Sphingolipid metabolism: 2, 2
- Methylglyoxal Metabolism: 2, 2
- Inositol phosphate metabolism: 2, 1
- Starch and sucrose metabolism: 1, 3
- Propanoate metabolism: 1, 0
- Transport of unknown mechanism: 1, 0
- Other Amino Acid Metabolism: 1, 0
- Lysine metabolism: 1, 0
- Riboflavin metabolism: 1, 2
- IMP Biosynthesis: 1, 1
- Asparagine metabolism: 1, 4
- Glycine, serine, alanine, and threonine metabolism: 1, 1
- Steroid biosynthesis: 1, 1
- Fatty acid biosynthesis: 1, 0
- Proline Metabolism: 1, 0
- Terpenoid backbone biosynthesis: 1, 0
- Glycine, serine and threonine metabolism: 1, 1
- --: 1, 0
- NAD Biosynthesis: 1, 0
- Nicotinate and nicotinamide metabolism: 1, 1
- Aromatic Compounds Degradation, Phenylacetyl CoA Catabolom: 1, 4
- D-Alanine metabolism: 1, 0
- Nucleotides: 1, 1
- Methionine and cysteine metabolism: 1, 0
- Cofactor and Prosthetic Group Metabolism: 1, 3
- Tyrosine metabolism: 1, 1